A KEGG organism pathway
Organism: Enterococcus faecalis Symbioflor 1 (Prokaryotes > Bacteria > Bacilli > Enterococcus)
Genes are placed on KEGG's reference pathway by orthology. The organism may not use every step.

[Reaction sequence 1 (genes listed for only part of it)]
1) Ammonia => L-Glutamine. ATP + L-Glutamate + Ammonia <=> ADP + Orthophosphate + L-Glutamine (R00253, EC 6.3.1.2). Catalysed by glutamine synthetase: glnA (EFS1_1760).
2) L-Glutamine => Carbamoyl phosphate. 2 ATP + L-Glutamine + HCO3- + H2O <=> 2 ADP + Orthophosphate + L-Glutamate + Carbamoyl phosphate (R00575, EC 6.3.5.5). Catalysed by carbamoyl-phosphate synthase large subunit: carB (EFS1_1471); carbamoyl-phosphate synthase small subunit: carA (EFS1_1472).
3) Carbamoyl phosphate => L-Citrulline. Carbamoyl phosphate + L-Ornithine <=> Orthophosphate + L-Citrulline (R01398, EC 2.1.3.3). Catalysed by ornithine carbamoyltransferase: EFS1_0100.
4) L-Citrulline => N-(L-Arginino)succinate. Reaction R01954. No gene is listed for this step.
5) N-(L-Arginino)succinate => L-Arginine. Reaction R01086. No gene is listed for this step.
6) L-Arginine => CO2 + Ammonia. Reaction R13308. No gene is listed for this step.

[Further reactions]
- Ammonia <=> Carbamoyl phosphate. ATP + Ammonia + HCO3- <=> ADP + Carbamoyl phosphate + H2O (R00150, EC 2.7.2.2). Catalysed by carbamate kinase: EFS1_0101, EFS1_0269, EFS1_0581, EFS1_2053.
- L-Glutamate <=> Ammonia. L-Glutamate + NADP+ + H2O <=> 2-Oxoglutarate + Ammonia + NADPH + H+ (R00248, EC 1.4.1.4). Catalysed by glutamate dehydrogenase (NADP+): gdhA (EFS1_1240).
- L-Arginine <=> L-Citrulline. L-Arginine + H2O <=> L-Citrulline + Ammonia (R00552, EC 3.5.3.6). Catalysed by arginine deiminase: EFS1_0099.
- L-Glutamine => Ammonia. L-Glutamine + H2O <=> L-Glutamate + Ammonia (R00256, EC 3.5.1.2, 6.3.5.5). Catalysed by carbamoyl-phosphate synthase large subunit: carB; carbamoyl-phosphate synthase small subunit: carA; phosphoribosylformylglycinamidine synthase subunit PurQ / glutaminase: purQ (EFS1_1593).
- 2-Oxoglutarate => L-Glutamate. L-Alanine + 2-Oxoglutarate <=> Pyruvate + L-Glutamate (R00258, EC 2.6.1.2). Catalysed by alanine-synthesizing transaminase: aspC (EFS1_1132).

[Compounds on the reference map, across all species]
CO2; Ammonia; L-Glutamate; 2-Oxoglutarate; L-Aspartate; L-Arginine; L-Glutamine; L-Ornithine; Urea; Fumarate; Carbamoyl phosphate; HCO3-; L-Citrulline; N-Acetylornithine; N-Acetyl-L-glutamate; Urea-1-carboxylate; N-Acetyl-L-glutamate 5-semialdehyde; N-(L-Arginino)succinate; N-Acetyl-L-glutamate 5-phosphate; N-Acetyl-L-citrulline; LysW-L-glutamate; LysW-L-glutamyl 5-phosphate; LysW-L-glutamate 5-semialdehyde; LysW-L-ornithine

Name of this pathway: Arginine biosynthesis - Enterococcus faecalis Symbioflor 1
KEGG pathway efs00220
Class: Metabolism > Amino acid metabolism

[Related pathways]
- Citrate cycle (TCA cycle); Pyrimidine metabolism; Alanine, aspartate and glutamate metabolism; Arginine and proline metabolism; D-Amino acid metabolism; Nitrogen metabolism
